One subsystem of Lactobacillus salivarius strain LMG 14477 (Tjmoutinho/Lactobacillus), a genome-scale metabolic model of Ligilactobacillus salivarius: 7 reactions and 3 genes.
The model file names no subsystems; reactions are grouped by the subsystem or pathway that their identifiers have in BiGG, VMH, KEGG or MetaCyc, so a group may be only a fragment of its pathway.

1. GTP 8,9-hydrolase, EC 3.5.4.16
   H2O + GTP -> Formamidopyrimidine nucleoside triphosphate  (cytosol)
   Genes: 1624__SBML_DOTESBML_DOT__peg_._1130

2. formamidopyrimidine nucleoside triphosphate amidohydrolase, EC 3.5.4.16
   H2O + Formamidopyrimidine nucleoside triphosphate <-> Formate + H+ + 2,5-Diaminopyrimidine nucleoside triphosphate  (cytosol)
   Genes: 1624__SBML_DOTESBML_DOT__peg_._1130

3. 2,5-Diaminopyrimidine nucleoside triphosphate mutase, EC 3.5.4.16
   2,5-Diaminopyrimidine nucleoside triphosphate <-> 2,5-Diamino-6-(5'-triphosphoryl-3',4'-trihydroxy-2'-oxopentyl)- amino-4-oxopyrimidine  (cytosol)
   Genes: 1624__SBML_DOTESBML_DOT__peg_._1130

4. 2-Amino-4-hydroxy-6-(erythro-1,2,3-trihydroxypropyl) dihydropteridine triphosphate hydrolase, EC 3.5.4.16
   2,5-Diamino-6-(5'-triphosphoryl-3',4'-trihydroxy-2'-oxopentyl)- amino-4-oxopyrimidine -> H2O + 7,8-Dihydroneopterin 3'-triphosphate  (cytosol)
   Genes: 1624__SBML_DOTESBML_DOT__peg_._1130

5. 2-Amino-4-hydroxy-6-(erythro-1,2,3-trihydroxypropyl) dihydropteridine triphosphate phosphohydrolase (alkaline optimum), EC 3.1.3.1
   3 H2O + 7,8-Dihydroneopterin 3'-triphosphate -> 3 Phosphate + 3 H+ + Dihydroneopterin  (cytosol)
   Genes: 1624__SBML_DOTESBML_DOT__peg_._1503

6. 7,8-dihydropteroate:L-glutamate ligase (ADP-forming), EC 6.3.2.12, 6.3.2.17
   ATP + L-Glutamate + Dihydropteroate -> ADP + Phosphate + H+ + Dihydrofolate  (cytosol)
   Genes: 1624__SBML_DOTESBML_DOT__peg_._1266 and 1624__SBML_DOTESBML_DOT__peg_._1266

7. Tetrahydrofolate:L-glutamate gamma-ligase (ADP-forming), EC 6.3.2.17
   ATP + L-Glutamate + Tetrahydrofolate -> ADP + Phosphate + H+ + THF-L-glutamate  (cytosol)
   Genes: 1624__SBML_DOTESBML_DOT__peg_._1266 and 1624__SBML_DOTESBML_DOT__peg_._1266

Subsystem: Folate biosynthesis